A KEGG organism pathway
Organism: Buchnera aphidicola USDA (Myzus persicae) (Prokaryotes > Bacteria > Enterobacteria > Buchnera)
The steps and any description are KEGG's general ones. This genome's genes are matched to them by orthology.

[Genes]
- rpla (BUMPUSDA_CDS00548): large subunit ribosomal protein L1 [K02863]
- rplj (BUMPUSDA_CDS00549): large subunit ribosomal protein L10 [K02864]
- rplk (BUMPUSDA_CDS00547): large subunit ribosomal protein L11 [K02867]
- rplm (BUMPUSDA_CDS00206): large subunit ribosomal protein L13 [K02871]
- rpln (BUMPUSDA_CDS00089): large subunit ribosomal protein L14 [K02874]
- rplo (BUMPUSDA_CDS00098): large subunit ribosomal protein L15 [K02876]
- rplp (BUMPUSDA_CDS00086): large subunit ribosomal protein L16 [K02878]
- rplq (BUMPUSDA_CDS00104): large subunit ribosomal protein L17 [K02879]
- rplr (BUMPUSDA_CDS00095): large subunit ribosomal protein L18 [K02881]
- rpls (BUMPUSDA_CDS00200): large subunit ribosomal protein L19 [K02884]
- rplb (BUMPUSDA_CDS00082): large subunit ribosomal protein L2 [K02886]
- rplt (BUMPUSDA_CDS00467): large subunit ribosomal protein L20 [K02887]
- rplu (BUMPUSDA_CDS00210): large subunit ribosomal protein L21 [K02888]
- rplv (BUMPUSDA_CDS00084): large subunit ribosomal protein L22 [K02890]
- rplw (BUMPUSDA_CDS00081): large subunit ribosomal protein L23 [K02892]
- rplx (BUMPUSDA_CDS00090): large subunit ribosomal protein L24 [K02895]
- rply (BUMPUSDA_CDS00456): large subunit ribosomal protein L25 [K02897]
- rpma (BUMPUSDA_CDS00209): large subunit ribosomal protein L27 [K02899]
- rpmb (BUMPUSDA_CDS00507): large subunit ribosomal protein L28 [K02902]
- rpmc (BUMPUSDA_CDS00087): large subunit ribosomal protein L29 [K02904]
- rplc (BUMPUSDA_CDS00079): large subunit ribosomal protein L3 [K02906]
- rpmd (BUMPUSDA_CDS00097): large subunit ribosomal protein L30 [K02907]
- rpme (BUMPUSDA_CDS00029): large subunit ribosomal protein L31 [K02909]
- rpmf (BUMPUSDA_CDS00247): large subunit ribosomal protein L32 [K02911]
- rpmg (BUMPUSDA_CDS00508): large subunit ribosomal protein L33 [K02913]
- rpmh (BUMPUSDA_CDS00572): large subunit ribosomal protein L34 [K02914]
- rpmi (BUMPUSDA_CDS00468): large subunit ribosomal protein L35 [K02916]
- rpmj (BUMPUSDA_CDS00595): large subunit ribosomal protein L36 [K02919]
- rpld (BUMPUSDA_CDS00080): large subunit ribosomal protein L4 [K02926]
- rple (BUMPUSDA_CDS00091): large subunit ribosomal protein L5 [K02931]
- rplf (BUMPUSDA_CDS00094): large subunit ribosomal protein L6 [K02933]
- rpll (BUMPUSDA_CDS00550): large subunit ribosomal protein L7/L12 [K02935]
- rpli (BUMPUSDA_CDS00043): large subunit ribosomal protein L9 [K02939]
- rpsa (BUMPUSDA_CDS00287): small subunit ribosomal protein S1 [K02945]
- rpsj (BUMPUSDA_CDS00078): small subunit ribosomal protein S10 [K02946]
- rpsk (BUMPUSDA_CDS00101): small subunit ribosomal protein S11 [K02948]
- rpsl (BUMPUSDA_CDS00074): small subunit ribosomal protein S12 [K02950]
- rpsm (BUMPUSDA_CDS00100): small subunit ribosomal protein S13 [K02952]
- rpsn (BUMPUSDA_CDS00092): small subunit ribosomal protein S14 [K02954]
- rpso (BUMPUSDA_CDS00222): small subunit ribosomal protein S15 [K02956]
- rpsp (BUMPUSDA_CDS00203): small subunit ribosomal protein S16 [K02959]
- rpsq (BUMPUSDA_CDS00088): small subunit ribosomal protein S17 [K02961]
- rpsr (BUMPUSDA_CDS00042): small subunit ribosomal protein S18 [K02963]
- rpss (BUMPUSDA_CDS00083): small subunit ribosomal protein S19 [K02965]
- rpsb (BUMPUSDA_CDS00363): small subunit ribosomal protein S2 [K02967]
- rpst (BUMPUSDA_CDS00443): small subunit ribosomal protein S20 [K02968]
- rpsu (BUMPUSDA_CDS00532): small subunit ribosomal protein S21 [K02970]
- rpsc (BUMPUSDA_CDS00085): small subunit ribosomal protein S3 [K02982]
- rpsd (BUMPUSDA_CDS00102): small subunit ribosomal protein S4 [K02986]
- rpse (BUMPUSDA_CDS00096): small subunit ribosomal protein S5 [K02988]
- rpsf (BUMPUSDA_CDS00041): small subunit ribosomal protein S6 [K02990]
- rpsg (BUMPUSDA_CDS00075): small subunit ribosomal protein S7 [K02992]
- rpsh (BUMPUSDA_CDS00093): small subunit ribosomal protein S8 [K02994]
- rpsi (BUMPUSDA_CDS00207): small subunit ribosomal protein S9 [K02996]

The pathway described above: Ribosome - Buchnera aphidicola USDA (Myzus persicae)
KEGG pathway bapu03010
Class: Genetic Information Processing > Translation
